One subsystem of Path2Models BMID000000141290, a genome-scale metabolic model of Ralstonia pickettii (strain 12D): 1 reaction and 1 gene.
The model assigns no subsystems; reactions are grouped by the KEGG pathway of their KEGG reaction, so a group may be only a fragment of its pathway. Arrows are two-way because the pipeline did not curate directions.

1. sedoheptulose-7-phosphate:D-glyceraldehyde-3-phosphate glycolaldehydetransferase, EC 2.2.1.-, 2.2.1.1
   sedoheptulose 7-phosphate(2-) + 1-deoxy-1-imino-D-erythrose 4-phosphate ⇌ 3-amino-3-deoxy-D-fructose 6-phosphate + D-ribose 5-phosphate  (intracellular)
   Genes: Rpic12D_2579
   KEGG R06590

Subsystem: Biosynthesis of ansamycins